# 2-Oxocarboxylic acid metabolism - Serratia sp. UGAL515B_01
KEGG pathway seru01210
Organism: Serratia sp. UGAL515B_01 (Prokaryotes > Bacteria > Enterobacteria > Serratia)
The steps and any description are KEGG's general ones. This genome's genes are matched to them by orthology.
Only part of this genome's gene assignments is listed here.
Class: Pathway map

Citrate cycle, first carbon oxidation, oxaloacetate => 2-oxoglutarate (module M00010, complete in this genome)
(1) Oxaloacetate + Acetyl-CoA => Citrate. Reaction R00351.
(2) Citrate => Isocitrate. Citrate <=> cis-Aconitate + H2O (R01325, EC 4.2.1.3). Catalysed by aconitate hydratase 2 / 2-methylisocitrate dehydratase: acnB (OK023_04105). Then: Isocitrate <=> cis-Aconitate + H2O (R01900, EC 4.2.1.3). Catalysed by aconitate hydratase 2 / 2-methylisocitrate dehydratase: acnB. Alternatively: Citrate <=> Isocitrate (R01324, EC 4.2.1.3). Catalysed by aconitate hydratase 2 / 2-methylisocitrate dehydratase: acnB.
(3) Isocitrate => 2-Oxoglutarate. Isocitrate + NADP+ <=> Oxalosuccinate + NADPH + H+ (R01899, EC 1.1.1.42). Catalysed by isocitrate dehydrogenase: icd (OK023_07655). Then: Oxalosuccinate <=> 2-Oxoglutarate + CO2 (R00268, EC 1.1.1.42). Catalysed by isocitrate dehydrogenase: icd. Alternatively: Isocitrate + NADP+ <=> 2-Oxoglutarate + CO2 + NADPH + H+ (R00267, EC 1.1.1.42). Catalysed by isocitrate dehydrogenase: icd.

Leucine biosynthesis, 2-oxoisovalerate => 2-oxoisocaproate (module M00432, complete in this genome)
(1) 3-Methyl-2-oxobutanoic acid + Acetyl-CoA => alpha-Isopropylmalate. alpha-Isopropylmalate + CoA <=> Acetyl-CoA + 3-Methyl-2-oxobutanoic acid + H2O (R01213, EC 2.3.3.13). Catalysed by 2-isopropylmalate synthase: leuA (OK023_02925).
(2) alpha-Isopropylmalate => (2R,3S)-3-Isopropylmalate. alpha-Isopropylmalate <=> 2-Isopropylmaleate + H2O (R03968, EC 4.2.1.33). Catalysed by 3-isopropylmalate/(R)-2-methylmalate dehydratase small subunit: leuD (OK023_02910). Then: (2R,3S)-3-Isopropylmalate <=> 2-Isopropylmaleate + H2O (R04001, EC 4.2.1.33). Catalysed by 3-isopropylmalate/(R)-2-methylmalate dehydratase small subunit: leuD.
(3) (2R,3S)-3-Isopropylmalate => 4-Methyl-2-oxopentanoate. (2R,3S)-3-Isopropylmalate + NAD+ <=> (2S)-2-Isopropyl-3-oxosuccinate + NADH + H+ (R04426, EC 1.1.1.85). Catalysed by 3-isopropylmalate dehydrogenase: leuB (OK023_02920). Then: 4-Methyl-2-oxopentanoate + CO2 <=> (2S)-2-Isopropyl-3-oxosuccinate (R01652). Non-enzymatic.

Pyruvate oxidation, pyruvate => acetyl-CoA (module M00307, complete in this genome)
(1) Pyruvate + Thiamin diphosphate => 2-(alpha-Hydroxyethyl)thiamine diphosphate. Pyruvate + Thiamin diphosphate <=> 2-(alpha-Hydroxyethyl)thiamine diphosphate + CO2 (R00014, EC 1.2.4.1, 2.2.1.6). Catalysed by pyruvate dehydrogenase E1 component: aceE (OK023_04090); acetolactate synthase I/III small subunit: ilvN (OK023_02860), ilvN (OK023_02945); acetolactate synthase II small subunit: ilvM (OK023_16805).
(2) 2-(alpha-Hydroxyethyl)thiamine diphosphate + Enzyme N6-(lipoyl)lysine <=> [Dihydrolipoyllysine-residue acetyltransferase] S-acetyldihydrolipoyllysine + Thiamin diphosphate (R03270, EC 1.2.4.1). Catalysed by pyruvate dehydrogenase E1 component: aceE.
(3) [Dihydrolipoyllysine-residue acetyltransferase] S-acetyldihydrolipoyllysine => Acetyl-CoA + Enzyme N6-(dihydrolipoyl)lysine. Acetyl-CoA + Enzyme N6-(dihydrolipoyl)lysine <=> CoA + [Dihydrolipoyllysine-residue acetyltransferase] S-acetyldihydrolipoyllysine (R02569, EC 2.3.1.12). Catalysed by pyruvate dehydrogenase E2 component (dihydrolipoyllysine-residue acetyltransferase): aceF (OK023_04095).
- Alternative to steps 1-3: Pyruvate => Acetyl-CoA. Pyruvate + CoA + NAD+ <=> Acetyl-CoA + CO2 + NADH + H+ (R00209, EC 1.2.1.104). Catalysed by pyruvate dehydrogenase E1 component: aceE; dihydrolipoyl dehydrogenase: lpdA (OK023_04100); pyruvate dehydrogenase E2 component (dihydrolipoyllysine-residue acetyltransferase): aceF. Alternatively: 2 Reduced ferredoxin + Acetyl-CoA + CO2 + 2 H+ <=> 2 Oxidized ferredoxin + Pyruvate + CoA (R01196, EC 1.2.7.1). Catalysed by pyruvate-ferredoxin/flavodoxin oxidoreductase: nifJ (OK023_08595). Alternatively: Pyruvate + CoA + Oxidized flavodoxin <=> Acetyl-CoA + CO2 + Reduced flavodoxin (R10866, EC 1.2.8.1). Catalysed by pyruvate-ferredoxin/flavodoxin oxidoreductase: nifJ.
(4) Enzyme N6-(dihydrolipoyl)lysine => Enzyme N6-(lipoyl)lysine. Enzyme N6-(dihydrolipoyl)lysine + NAD+ <=> Enzyme N6-(lipoyl)lysine + NADH + H+ (R07618, EC 1.8.1.4). Catalysed by dihydrolipoyl dehydrogenase: lpdA.

Ornithine biosynthesis, glutamate => ornithine (module M00028, partly present)
(1) L-Glutamate => N-Acetyl-L-glutamate. Acetyl-CoA + L-Glutamate <=> CoA + N-Acetyl-L-glutamate (R00259, EC 2.3.1.1). Catalysed by amino-acid N-acetyltransferase: argA (OK023_12170).
(2) N-Acetyl-L-glutamate => N-Acetyl-L-glutamate 5-phosphate. ATP + N-Acetyl-L-glutamate <=> ADP + N-Acetyl-L-glutamate 5-phosphate (R02649, EC 2.7.2.8). Catalysed by acetylglutamate kinase: argB (OK023_16910).
(3) N-Acetyl-L-glutamate 5-phosphate => N-Acetyl-L-glutamate 5-semialdehyde. N-Acetyl-L-glutamate 5-semialdehyde + Orthophosphate + NADP+ <=> N-Acetyl-L-glutamate 5-phosphate + NADPH + H+ (R03443, EC 1.2.1.38). Catalysed by N-acetyl-gamma-glutamyl-phosphate reductase: argC (OK023_16915).
(4) N-Acetyl-L-glutamate 5-semialdehyde => N-Acetylornithine. Reaction R02283.
(5) N-Acetylornithine => L-Ornithine. N-Acetylornithine + H2O <=> Acetate + L-Ornithine (R00669, EC 3.5.1.16). Catalysed by acetylornithine deacetylase: argE (OK023_16920).

Further reactions
- Pyruvate => (S)-2-Acetolactate. (S)-2-Acetolactate + CO2 <=> 2 Pyruvate (R00226, EC 2.2.1.6). Catalysed by acetolactate synthase I/III small subunit: ilvN; acetolactate synthase II small subunit: ilvM.
- (S)-2-Acetolactate <=> 3-Hydroxy-3-methyl-2-oxobutanoic acid (R05071, EC 1.1.1.86). Catalysed by ketol-acid reductoisomerase: ilvC (OK023_16775).
- 3-Hydroxy-3-methyl-2-oxobutanoic acid => (R)-2,3-Dihydroxy-3-methylbutanoate. (R)-2,3-Dihydroxy-3-methylbutanoate + NADP+ <=> 3-Hydroxy-3-methyl-2-oxobutanoic acid + NADPH + H+ (R04440, EC 1.1.1.86). Catalysed by ketol-acid reductoisomerase: ilvC.
- 2-Oxobutanoate => (S)-2-Aceto-2-hydroxybutanoate. Pyruvate + 2-Oxobutanoate <=> (S)-2-Aceto-2-hydroxybutanoate + CO2 (R08648, EC 2.2.1.6). Catalysed by acetolactate synthase I/III small subunit: ilvN; acetolactate synthase II small subunit: ilvM.
- (S)-2-Aceto-2-hydroxybutanoate <=> (R)-3-Hydroxy-3-methyl-2-oxopentanoate (R05069, EC 1.1.1.86). Catalysed by ketol-acid reductoisomerase: ilvC.
- (R)-3-Hydroxy-3-methyl-2-oxopentanoate => (R)-2,3-Dihydroxy-3-methylpentanoate. (R)-2,3-Dihydroxy-3-methylpentanoate + NADP+ <=> (R)-3-Hydroxy-3-methyl-2-oxopentanoate + NADPH + H+ (R05068, EC 1.1.1.86). Catalysed by ketol-acid reductoisomerase: ilvC.
- (R)-2-Methylmalate => 2-Methylmaleate. (R)-2-Methylmalate <=> 2-Methylmaleate + H2O (R03896, EC 4.2.1.35). Catalysed by 3-isopropylmalate/(R)-2-methylmalate dehydratase small subunit: leuD.
- 2-Methylmaleate => D-erythro-3-Methylmalate. 2-Methylmaleate + H2O <=> D-erythro-3-Methylmalate (R03898, EC 4.2.1.35). Catalysed by 3-isopropylmalate/(R)-2-methylmalate dehydratase small subunit: leuD.
- D-erythro-3-Methylmalate => 2-Oxobutanoate. 2-Oxobutanoate + CO2 + NADH + H+ <=> D-erythro-3-Methylmalate + NAD+ (R00994, EC 1.1.1.85). Catalysed by 3-isopropylmalate dehydrogenase: leuB.
- L-Aspartate => 4-Phospho-L-aspartate. ATP + L-Aspartate <=> ADP + 4-Phospho-L-aspartate (R00480, EC 2.7.2.4). Catalysed by aspartate kinase: lysC (OK023_15795).
- 4-Phospho-L-aspartate => L-Aspartate 4-semialdehyde. L-Aspartate 4-semialdehyde + Orthophosphate + NADP+ <=> 4-Phospho-L-aspartate + NADPH + H+ (R02291, EC 1.2.1.11). Catalysed by aspartate-semialdehyde dehydrogenase: asd (OK023_16585).
- 2-Oxoglutarate <=> L-Glutamate. L-Alanine + 2-Oxoglutarate <=> Pyruvate + L-Glutamate (R00258, EC 2.6.1.2). Catalysed by alanine-synthesizing transaminase: OK023_10155.
- 2-Oxoglutarate => Succinyl-CoA. 2-Oxoglutarate + CoA + NAD+ <=> Succinyl-CoA + CO2 + NADH + H+ (R08549, EC 1.2.1.105). Catalysed by 2-oxoglutarate dehydrogenase E1 component: sucA (OK023_12425); dihydrolipoyl dehydrogenase: lpdA; 2-oxoglutarate dehydrogenase E2 component (dihydrolipoamide succinyltransferase): odhB (OK023_12420).
- 2-Oxoadipate => Glutaryl-CoA. 2-Oxoadipate + CoA + NAD+ <=> Glutaryl-CoA + CO2 + NADH + H+ (R01933, EC 1.2.1.-). Catalysed by dihydrolipoyl dehydrogenase: lpdA; 2-oxoglutarate dehydrogenase E2 component (dihydrolipoamide succinyltransferase): odhB.
- 3-Methyl-2-oxobutanoic acid => 2-Methylpropanoyl-CoA. 3-Methyl-2-oxobutanoic acid + CoA + NAD+ <=> 2-Methylpropanoyl-CoA + CO2 + NADH + H+ (R01210, EC 1.2.1.25). Catalysed by dihydrolipoyl dehydrogenase: lpdA.
- (S)-3-Methyl-2-oxopentanoic acid => (S)-2-Methylbutanoyl-CoA. (S)-3-Methyl-2-oxopentanoic acid + CoA + NAD+ <=> (S)-2-Methylbutanoyl-CoA + CO2 + NADH + H+ (R03171, EC 1.2.1.25). Catalysed by dihydrolipoyl dehydrogenase: lpdA.
- alpha-Isopropylmalate => (2R,3S)-3-Isopropylmalate. (2R,3S)-3-Isopropylmalate <=> alpha-Isopropylmalate (R10170, EC 4.2.1.33). Catalysed by 3-isopropylmalate/(R)-2-methylmalate dehydratase small subunit: leuD.
- (2R,3S)-3-Isopropylmalate => 4-Methyl-2-oxopentanoate. (2R,3S)-3-Isopropylmalate + NAD+ <=> 4-Methyl-2-oxopentanoate + CO2 + NADH + H+ (R10052, EC 1.1.1.85). Catalysed by 3-isopropylmalate dehydrogenase: leuB.
- 4-Methyl-2-oxopentanoate => 3-Methylbutanoyl-CoA. 4-Methyl-2-oxopentanoate + CoA + NAD+ <=> 3-Methylbutanoyl-CoA + CO2 + NADH + H+ (R01651, EC 1.2.1.25). Catalysed by dihydrolipoyl dehydrogenase: lpdA.

Modules complete in this genome
- Citrate cycle, first carbon oxidation, oxaloacetate => 2-oxoglutarate (M00010)
- Citrate cycle, second carbon oxidation, 2-oxoglutarate => oxaloacetate (M00011)
- Leucine biosynthesis, 2-oxoisovalerate => 2-oxoisocaproate (M00432)
- Pyruvate oxidation, pyruvate => acetyl-CoA (M00307)
